One subsystem of 457421.0 (lanl/friendlyNets), a genome-scale metabolic model of Clostridiales bacterium 1_7_47FAA: 10 reactions and 8 genes.
The model file names no subsystems; reactions are grouped by the subsystem or pathway that their identifiers have in BiGG, VMH, KEGG or MetaCyc, so a group may be only a fragment of its pathway.

reaction | equation | compartment | EC | gene rule | PMID
rxn41452_c0 | S-Adenosyl-L-methionine + Malonyl-acyl-carrierprotein- → S-Adenosyl-homocysteine + Malonyl-acp-methyl-ester | cytosol | 2.1.1.197 | - | -
3-oxo-glutaryl-[acp] methyl ester synthase | Malonyl-acp-methyl-ester + Malonyl-acyl-carrierprotein- ⇌ CO2 + ACP + 3-Ketoglutaryl-ACP-methyl-ester | cytosol | - | EEQ62331.1 | -
3-oxo-glutaryl-[acp] methyl ester reductase | 3-Ketoglutaryl-ACP-methyl-ester + NADPH + H+ ⇌ 3-Hydroxyglutaryl-ACP-methyl-ester + NADP | cytosol | 1.1.1.100 | EEQ62332.1 | -
RXN-11477 | 3-Hydroxyglutaryl-ACP-methyl-ester → Enoylglutaryl-ACP-methyl-esters + H2O | cytosol | 4.2.1.59 | EEQ62329.1 | -
RXN-11478 | NADPH + H+ + Enoylglutaryl-ACP-methyl-esters → Glutaryl-ACP-methyl-esters + NADP | cytosol | 1.3.1.10 | - | -
RXN-11479 | Malonyl-acyl-carrierprotein- + Glutaryl-ACP-methyl-esters → CO2 + ACP + 3-Ketopimeloyl-ACP-methyl-esters | cytosol | 2.3.1.41 | - | -
3-oxo-pimeloyl-[acp] methyl ester reductase | 3-Ketopimeloyl-ACP-methyl-esters + NADPH + H+ ⇌ NADP + 3-hydroxypimeloyl-ACP-methyl-esters | cytosol | 1.1.1.100 | EEQ62332.1 or EEQ59428.1 or EEQ57440.1 or EEQ56308.1 or EEQ58536.1 or EEQ58114.1 | -
RXN-11481 | 3-hydroxypimeloyl-ACP-methyl-esters → Enoylpimeloyl-ACP-methyl-esters + H2O | cytosol | 4.2.1.59 | EEQ62329.1 | -
RXN-11482 | NADPH + H+ + Enoylpimeloyl-ACP-methyl-esters → NADP + O-[S-(6-methoxycarbonylhexanoyl)pantetheine-4'-phosphoryl]-L-serine(1-) residue | cytosol | 1.3.1.10 | - | -
biotin synthase | 2 S-Adenosyl-L-methionine + L-Cysteine + Dethiobiotin → L-Alanine + 2 L-Methionine + BIOT + 2 5'-Deoxyadenosine | cytosol | 2.8.1.6 | - | -

Subsystem: biotin biosynthesis I